One subsystem of Pseudomonas_syringae_pv__tomato_DC3000_SEED_model (roschlec/phdproject), a genome-scale metabolic model of Pseudomonas syringae: 5 reactions and 7 genes.
The model file names no subsystems; reactions are grouped by the subsystem or pathway that their identifiers have in BiGG, VMH, KEGG or MetaCyc, so a group may be only a fragment of its pathway.

1. Palmitoyl-CoA:retinol O-acyltransferase, EC 2.3.1.76
   Palmitoyl-CoA + Retinol <-> CoA + Retinol palmitate  (cytosol_0)
   Genes: fig|6666666.380013.peg.1246

2. beta-Carotene:oxygen 15,15'-oxidoreductase (bond-cleaving), EC 1.13.11.63, 1.14.99.36
   O2 + beta-Carotene <-> 2 Retinal  (cytosol_0)
   Genes: fig|6666666.380013.peg.4492

3. Retinol:NAD+ oxidoreductase, EC 1.1.1.1, 1.1.1.105
   NAD + Retinol <-> NADH + H+ + Retinal  (cytosol_0)
   Genes: fig|6666666.380013.peg.2292 or fig|6666666.380013.peg.1418 or fig|6666666.380013.peg.4550 or fig|6666666.380013.peg.3124 or fig|6666666.380013.peg.2843

4. Acyl-CoA:retinol O-acyltransferase, EC 2.3.1.76
   Retinol + Acyl-CoA <-> CoA + H+ + Retinyl ester  (cytosol_0)
   Genes: fig|6666666.380013.peg.1246

5. Palmitoyl-CoA:retinol O-acyltransferase, EC 2.3.1.76
   Palmitoyl-CoA + 11-cis-Retinol <-> CoA + 11-cis-Retinyl palmitate  (cytosol_0)
   Genes: fig|6666666.380013.peg.1246

Genes: fig|6666666.380013.peg.1246, fig|6666666.380013.peg.4492, fig|6666666.380013.peg.2292, fig|6666666.380013.peg.1418, fig|6666666.380013.peg.4550, fig|6666666.380013.peg.3124, fig|6666666.380013.peg.2843

Subsystem: Retinol metabolism